Path2Models BMID000000140754: Tetracycline biosynthesis
Organism: Leuconostoc citreum (strain KM20)
1 reaction and 4 genes.
The model assigns no subsystems; reactions are grouped by the KEGG pathway of their KEGG reaction, so a group may be only a fragment of its pathway. Arrows are two-way because the pipeline did not curate directions.

1. Acetyl-CoA:carbon-dioxide ligase (ADP-forming), EC 6.4.1.2
   H(+) + malonyl-CoA(5-) + ADP + phosphate <-> acetyl-CoA(4-) + ATP + bicarbonate  (intracellular)
   Genes: LCK_00307 or LCK_00309 or LCK_00310 or LCK_00311